One subsystem of DHQTi (BioSystemsUM/BioISO), a genome-scale metabolic model of Escherichia coli str. K-12 substr. MG1655: 40 reactions and 41 genes.

1. acetylornithine deacetylase, EC 3.5.1.16
   N2-Acetyl-L-ornithine + H2O -> Acetate + Ornithine  (cytoplasm)
   Genes: argE [b3957]

2. ornithine carbamoyltransferase, EC 2.1.3.3
   Carbamoyl phosphate + Ornithine <-> L-Citrulline + H+ + Phosphate  (cytoplasm)
   Genes: argI [b4254] or argF [b0273]

3. argininosuccinate synthase, EC 6.3.4.5
   L-Aspartate + ATP + L-Citrulline -> AMP + N(omega)-(L-Arginino)succinate + H+ + Diphosphate  (cytoplasm)
   Genes: argG [b3172]

4. argininosuccinate lyase, EC 4.3.2.1
   N(omega)-(L-Arginino)succinate <-> L-Arginine + Fumarate  (cytoplasm)
   Genes: argH [b3960]

5. arginine decarboxylase, EC 4.1.1.19
   L-Arginine + H+ -> Agmatine + CO2  (cytoplasm)
   Genes: adiA [b4117]

6. agmatinase, EC 3.5.3.11
   Agmatine + H2O -> Putrescine + Urea  (cytoplasm)
   Genes: speB [b2937]

7. Putrescine Transaminase, EC 2.6.1.29
   2-Oxoglutarate + Putrescine -> 4-Aminobutanal + L-Glutamate  (cytoplasm)
   Genes: patA [b3073]

8. Aminobutyraldehyde dehydrogenase, EC 1.2.1.19
   4-Aminobutanal + H2O + Nicotinamide adenine dinucleotide -> 4-Aminobutanoate + 2 H+ + Nicotinamide adenine dinucleotide - reduced  (cytoplasm)
   Genes: patD [b1444]

9. 4-aminobutyrate transaminase, EC 2.6.1.19
   4-Aminobutanoate + 2-Oxoglutarate -> L-Glutamate + Succinic semialdehyde  (cytoplasm)
   Genes: gabT [b2662] or puuE [b1302]

10. N-acetylglutamate synthase, EC 2.3.1.1
   Acetyl-CoA + L-Glutamate -> N-Acetyl-L-glutamate + Coenzyme A + H+  (cytoplasm)
   Genes: argA [b2818]

11. acetylglutamate kinase, EC 2.7.2.8
   N-Acetyl-L-glutamate + ATP -> N-Acetyl-L-glutamyl 5-phosphate + ADP  (cytoplasm)
   Genes: argB [b3959]

12. N-acetyl-g-glutamyl-phosphate reductase, EC 1.2.1.38
   N-Acetyl-L-glutamate 5-semialdehyde + Nicotinamide adenine dinucleotide phosphate + Phosphate <-> N-Acetyl-L-glutamyl 5-phosphate + H+ + Nicotinamide adenine dinucleotide phosphate - reduced  (cytoplasm)
   Genes: argC [b3958]

13. acetylornithine transaminase, EC 2.6.1.11
   N2-Acetyl-L-ornithine + 2-Oxoglutarate <-> N-Acetyl-L-glutamate 5-semialdehyde + L-Glutamate  (cytoplasm)
   Genes: astC [b1748] or argD [b3359]

14. N-acetylornithine deacetylase
   N-Acetyl-L-glutamate 5-semialdehyde + H2O -> Acetate + L-Glutamate 5-semialdehyde  (cytoplasm)
   Genes: argE [b3957]

15. L-glutamate 5-semialdehyde dehydratase (spontaneous)
   L-Glutamate 5-semialdehyde -> 1-Pyrroline-5-carboxylate + H+ + H2O  (cytoplasm)
   Genes: none (spontaneous)

16. 1-pyrroline-5-carboxylate dehydrogenase, EC 1.5.1.12
   1-Pyrroline-5-carboxylate + 2 H2O + Nicotinamide adenine dinucleotide -> L-Glutamate + H+ + Nicotinamide adenine dinucleotide - reduced  (cytoplasm)
   Genes: putA [b1014]

17. glutamate 5-kinase, EC 2.7.2.11
   ATP + L-Glutamate -> ADP + L-Glutamate 5-phosphate  (cytoplasm)
   Genes: proB [b0242]

18. glutamate-5-semialdehyde dehydrogenase, EC 1.2.1.41
   L-Glutamate 5-phosphate + H+ + Nicotinamide adenine dinucleotide phosphate - reduced -> L-Glutamate 5-semialdehyde + Nicotinamide adenine dinucleotide phosphate + Phosphate  (cytoplasm)
   Genes: proA [b0243]

19. pyrroline-5-carboxylate reductase, EC 1.5.1.2
   1-Pyrroline-5-carboxylate + 2 H+ + Nicotinamide adenine dinucleotide phosphate - reduced -> Nicotinamide adenine dinucleotide phosphate + L-Proline  (cytoplasm)
   Genes: proC [b0386]

20. Proline dehydrogenase, EC 1.5.99.8
   Flavin adenine dinucleotide oxidized + L-Proline -> 1-Pyrroline-5-carboxylate + Flavin adenine dinucleotide reduced + H+  (cytoplasm)
   Genes: putA [b1014]

21. gamma-hydroxybutyrate dehydrogenase (NADH), EC 1.1.1.61
   H+ + Nicotinamide adenine dinucleotide - reduced + Succinic semialdehyde <-> gamma-hydroxybutyrate + Nicotinamide adenine dinucleotide  (cytoplasm)
   Genes: yihU [b3882]

22. succinate-semialdehyde dehydrogenase (NAD), EC 1.2.1.24
   H2O + Nicotinamide adenine dinucleotide + Succinic semialdehyde -> 2 H+ + Nicotinamide adenine dinucleotide - reduced + Succinate  (cytoplasm)
   Genes: sad [b1525]

23. succinate-semialdehyde dehydrogenase (NADP), EC 1.2.1.16
   H2O + Nicotinamide adenine dinucleotide phosphate + Succinic semialdehyde -> 2 H+ + Nicotinamide adenine dinucleotide phosphate - reduced + Succinate  (cytoplasm)
   Genes: gabD [b2661] or sad [b1525]

24. spermidine synthase, EC 2.5.1.16
   S-Adenosylmethioninamine + Putrescine -> 5-Methylthioadenosine + H+ + Spermidine  (cytoplasm)
   Genes: speE [b0121]

25. methylthioadenosine nucleosidase, EC 3.2.2.16
   5-Methylthioadenosine + H2O -> 5-Methylthio-D-ribose + Adenine  (cytoplasm)
   Genes: mtn [b0159]

26. Glutathionylspermidine synthetase, EC 6.3.1.8
   ATP + Reduced glutathione + Spermidine -> ADP + Glutathionylspermidine + H+ + Phosphate  (cytoplasm)
   Genes: gss [b2988]

27. Glutathionylspermidine amidase, EC 3.5.1.78
   Glutathionylspermidine + H2O -> Reduced glutathione + Spermidine  (cytoplasm)
   Genes: gss [b2988]

28. Spermidine acetyltransferase, EC 2.3.1.57
   Acetyl-CoA + Spermidine -> N1-Acetylspermidine + Coenzyme A + H+  (cytoplasm)
   Genes: speG [b1584]

29. Spermidine acetyltransferase (N8), EC 2.3.1.57
   Acetyl-CoA + Spermidine -> Coenzyme A + H+ + N8-Acetylspermidine  (cytoplasm)
   Genes: speG [b1584]

30. Arginine succinyltransferase, EC 2.3.1.109
   L-Arginine + Succinyl-CoA -> Coenzyme A + H+ + N2-Succinyl-L-arginine  (cytoplasm)
   Genes: astA [b1747]

31. Succinylarginine dihydrolase, EC 2.6.1.69
   2 H+ + 2 H2O + N2-Succinyl-L-arginine -> CO2 + 2 Ammonium + N2-Succinyl-L-ornithine  (cytoplasm)
   Genes: astB [b1745]

32. Succinylornithine transaminase, EC 2.6.1.81
   2-Oxoglutarate + N2-Succinyl-L-ornithine -> L-Glutamate + N2-Succinyl-L-glutamate 5-semialdehyde  (cytoplasm)
   Genes: astC [b1748]

33. Succinylglutamic semialdehyde dehydrogenase, EC 1.2.1.71
   H2O + Nicotinamide adenine dinucleotide + N2-Succinyl-L-glutamate 5-semialdehyde -> 2 H+ + Nicotinamide adenine dinucleotide - reduced + N2-Succinyl-L-glutamate  (cytoplasm)
   Genes: astD [b1746]

34. Succinylglutamate desuccinylase, EC 3.5.1.96
   H2O + N2-Succinyl-L-glutamate -> L-Glutamate + Succinate  (cytoplasm)
   Genes: astE [b1744]

35. Ornithine Decarboxylase, EC 4.1.1.17
   H+ + Ornithine -> CO2 + Putrescine  (cytoplasm)
   Genes: speC [b2965] or speF [b0693]

36. adenosylmethionine decarboxylase, EC 4.1.1.50
   S-Adenosyl-L-methionine + H+ -> S-Adenosylmethioninamine + CO2  (cytoplasm)
   Genes: speD [b0120]

37. aminopropylcadaverine synthase, EC 2.5.1.16
   1,5-Diaminopentane + S-Adenosylmethioninamine -> 5-Methylthioadenosine + H+ + N-3-aminopropyl-1,5-diaminopentane  (cytoplasm)
   Genes: speE [b0121]

38. aminopeptidase (pro-gly), EC 3.4.11.2
   H2O + L-Prolinylglycine -> Glycine + L-Proline  (cytoplasm)
   Genes: pepA [b4260] or pepD [b0237] or pepB [b2523] or pepN [b0932]

39. arginine decarboxylase, EC 4.1.1.19
   L-Arginine + H+ -> Agmatine + CO2  (periplasm)
   Genes: speA [b2938]

40. carbamoyl-phosphate synthase (glutamine-hydrolysing), EC 6.3.5.5
   2 ATP + L-Glutamine + H2O + Bicarbonate -> 2 ADP + Carbamoyl phosphate + L-Glutamate + 2 H+ + Phosphate  (cytoplasm)
   Genes: carA [b0032] and carB [b0033]

Subsystem: Arginine and Proline Metabolism